One subsystem of bin_7_metaspades (gzampieri/coco_paper), a genome-scale metabolic model of an organism or community that the file does not name: 10 reactions and 6 genes.
The model file names no subsystems; reactions are grouped by the subsystem or pathway that their identifiers have in BiGG, VMH, KEGG or MetaCyc, so a group may be only a fragment of its pathway.

- H2O + Three disacharide linked murein units (tetrapeptide crosslinked tetrapeptide (A2pm->D-ala) & tetrapeptide corsslinked tetrapeptide (A2pm->D-ala)) (middle of chain) -> Three disacharide linked murein units (tetrapeptide crosslinked tetrapeptide (A2pm->D-ala), one uncrosslinked tetrapaptide) (middle of chain) in the periplasm. Murein D,D-endopeptidase (murein4px4px4p) (periplasm), no gene assigned.
- Three disacharide linked murein units (tetrapeptide crosslinked tetrapeptide (A2pm->D-ala), one uncrosslinked tetrapaptide) (middle of chain) -> N-Acetyl-D-glucosamine(anhydrous)N-Acetylmuramyl-tetrapeptide + Two disacharide linked murein units, tetrapeptide corsslinked tetrapeptide (A2pm->D-ala) (middle of chain) in the periplasm. Murein lytic transglycosylase (murein4px4p4p) (periplasm), encoded by bin_7_metaspades__2_275.
- N-Acetyl-D-glucosamine(anhydrous)N-Acetylmuramyl-tetrapeptide + H2O -> D-Alanine + N-Acetyl-D-glucosamine(anhydrous)N-Acetylmuramyl-tripeptide in the periplasm. N-Acetyl-D-glucosamine(anhydrous)N-Acetylmuramyl-tetrapeptide L,D-carboxypeptidase (periplasmic), no gene assigned.
- N-Acetyl-D-glucosamine(anhydrous)N-Acetylmuramyl-tripeptide + H2O -> L-alanine-D-glutamate-meso-2,6-diaminoheptanedioate + N-Acetyl-D-glucosamine(anhydrous)N-Acetylmuramic acid in the periplasm. N-Acetyl-D-glucosamine(anhydrous)N-Acetylmuramyl-tripeptide amidase (periplasm), no gene assigned.
- ATP [cytosol] + H2O [cytosol] + L-alanine-D-glutamate-meso-2,6-diaminoheptanedioate [periplasm] -> L-alanine-D-glutamate-meso-2,6-diaminoheptanedioate [cytosol] + ADP [cytosol] + H+ [cytosol] + Phosphate [cytosol]. Tripeptide (LalaDgluMdap) transport via ABC system (periplasm), encoded by bin_7_metaspades__21_5.
- L-alanine-D-glutamate-meso-2,6-diaminoheptanedioate + ATP + UDP-N-acetylmuramate -> ADP + H+ + Phosphate + UDP-N-acetylmuramoyl-L-alanyl-D-gamma-glutamyl-meso-2,6-diaminopimelate in the cytosol. UDP-N-acetylmuramate:L-alanyl-gamma-D-glutamyl-meso-diaminopimelate ligase, no gene assigned.
- H2O + Two disacharide linked murein units, tetrapeptide corsslinked tetrapeptide (A2pm->D-ala) (middle of chain) -> Two linked disacharide tetrapeptide murein units (uncrosslinked, middle of chain) in the periplasm. Murein D,D-endopeptidase (murein4px4p) (periplasm), no gene assigned.
- Two linked disacharide tetrapeptide murein units (uncrosslinked, middle of chain) -> 2 N-Acetyl-D-glucosamine(anhydrous)N-Acetylmuramyl-tetrapeptide in the periplasm. Murein lytic transglycosylase (murein4p4p) (periplasm), encoded by bin_7_metaspades__2_275.
- H2O + Two disacharide linked murein units, pentapeptide corsslinked tripeptide (A2pm->A2pm) (middle of chain) -> Two linked disacharide pentapeptide and tripeptide murein units (uncrosslinked, middle of chain) in the periplasm. Murein L,D-endopeptidase (murein5px3p) (periplasm), encoded by bin_7_metaspades__12_2 or bin_7_metaspades__18_20 or bin_7_metaspades__1_339 or bin_7_metaspades__2_299.
- Two linked disacharide tetrapeptide and tripeptide murein units (uncrosslinked, middle of chain) -> N-Acetyl-D-glucosamine(anhydrous)N-Acetylmuramyl-tripeptide + N-Acetyl-D-glucosamine(anhydrous)N-Acetylmuramyl-tetrapeptide in the periplasm. Murein lytic transglycosylase (murein4p3p) (periplasm), encoded by bin_7_metaspades__2_275.

Subsystem: Murein Recycling